Carnobacterium_maltaromaticum_A40_bc84_testmultiplegenomes (TheMEMOLab/SalmonMicrobialGenomeAtlas_SMGA): Starch and sucrose metabolism
Organism: Carnobacterium maltaromaticum
6 reactions and 17 genes.
The model file names no subsystems; reactions are grouped by the subsystem or pathway that their identifiers have in BiGG, VMH, KEGG or MetaCyc, so a group may be only a fragment of its pathway.

- H2O + Cellobiose => 2 D-Glucose in the cytosol. cellobiose glucohydrolase (EC 3.2.1.21, 3.2.1.74), encoded by Carnobacterium_maltaromaticum_A40_bc84__testmultiplegenomes.RAST.CDS.2384 or Carnobacterium_maltaromaticum_A40_bc84__testmultiplegenomes.RAST.CDS.3864 or Carnobacterium_maltaromaticum_A40_bc84__testmultiplegenomes.RAST.CDS.3865 or Carnobacterium_maltaromaticum_A40_bc84__testmultiplegenomes.RAST.CDS.3853 or Carnobacterium_maltaromaticum_A40_bc84__testmultiplegenomes.RAST.CDS.3855 or Carnobacterium_maltaromaticum_A40_bc84__testmultiplegenomes.RAST.CDS.2383 or Carnobacterium_maltaromaticum_A40_bc84__testmultiplegenomes.RAST.CDS.3854 or Carnobacterium_maltaromaticum_A40_bc84__testmultiplegenomes.RAST.CDS.3852 or Carnobacterium_maltaromaticum_A40_bc84__testmultiplegenomes.RAST.CDS.498.
- H2O + Alpha,alpha'-Trehalose 6-phosphate <=> D-Glucose + D-Glucose 6-phosphate in the cytosol. alpha alpha Trehalose 6 phosphate phosphoglucohydrolase (EC 3.2.1.122, 3.2.1.93), encoded by Carnobacterium_maltaromaticum_A40_bc84__testmultiplegenomes.RAST.CDS.4163 or Carnobacterium_maltaromaticum_A40_bc84__testmultiplegenomes.RAST.CDS.4164.
- Phosphate + Maltose <=> D-Glucose + Beta D Glucose 1 phosphate in the cytosol. Maltose phosphate 1 beta D glucosyltransferase (EC 2.4.1.8), encoded by Carnobacterium_maltaromaticum_A40_bc84__testmultiplegenomes.RAST.CDS.2782 or Carnobacterium_maltaromaticum_A40_bc84__testmultiplegenomes.RAST.CDS.2780 or Carnobacterium_maltaromaticum_A40_bc84__testmultiplegenomes.RAST.CDS.2781 or Carnobacterium_maltaromaticum_A40_bc84__testmultiplegenomes.RAST.CDS.2779.
- Phosphate + Trehalose <=> D-Glucose + Beta D Glucose 1 phosphate in the cytosol. alpha alpha Trehalose orthophosphate beta D glucosyltransferase (EC 2.4.1.64), encoded by Carnobacterium_maltaromaticum_A40_bc84__testmultiplegenomes.RAST.CDS.2782 or Carnobacterium_maltaromaticum_A40_bc84__testmultiplegenomes.RAST.CDS.2780 or Carnobacterium_maltaromaticum_A40_bc84__testmultiplegenomes.RAST.CDS.2779 or Carnobacterium_maltaromaticum_A40_bc84__testmultiplegenomes.RAST.CDS.2781.
- Beta D Glucose 1 phosphate <=> Beta D glucose 6 phosphate in the cytosol. beta D Glucose 1 phosphate 1 6 phosphomutase (EC 5.4.2.6), encoded by Carnobacterium_maltaromaticum_A40_bc84__testmultiplegenomes.RAST.CDS.2778.
- H2O + Maltose 6'-phosphate => D-Glucose + D-Glucose 6-phosphate in the cytosol. Maltose 6 phosphate 6 phosphoglucohydrolase (EC 3.2.1.122), encoded by Carnobacterium_maltaromaticum_A40_bc84__testmultiplegenomes.RAST.CDS.867.